One subsystem of SciMM904wyr1 (JBEI/jqmm), a genome-scale metabolic model of Saccharomyces cerevisiae S288C: 27 reactions and 18 genes.

reaction | equation | compartment | EC | gene rule | PMID
3 Isopropylmalate 3 methyltransferase | 3-Carboxy-2-hydroxy-4-methylpentanoate + S-Adenosyl-L-methionine -> 3-isopropylmalate-methyl-ester + S-Adenosyl-L-homocysteine | cytosol | - | TMT1 [YER175C] | -
3 Methyl 2 oxobutanoate decarboxylase | 3-Methyl-2-oxobutanoate + H+ -> 2-methylpropanal + CO2 | cytosol | 4.1.1.72 | PDC5 [YLR134W] or PDC1 [YLR044C] or (PDC6 [YGR087C] and PDC6 [YGR087C]) | -
Aldehyde dehydrogenase  isobutyl alcohol  NAD | 2-methylpropanal + H+ + NADH -> isobutyl alcohol + NAD+ | cytosol | 1.1.1.1 | ADH4 [YGL256W] or ADH5 [YBR145W] or SFA1 [YDL168W] or ADH1 [YOL086C] or ADH2 [YMR303C] | -
Alcohol Acetyltransferase  isobutyl alcohol | Acetyl-CoA + isobutyl alcohol -> CoA + isobutyl acetate | cytosol | - | ATF1 [YOR377W] or ATF2 [YGR177C] | -
Isobutyl acetate hydrolyzing esterase | H2O + isobutyl acetate -> Acetate + H+ + isobutyl alcohol | cytosol | 3.1 | IAH1 [YOR126C] | -
Aldehyde dehydrogenase  isobutyl alcohol  NADP | 2-methylpropanal + H+ + NADPH -> isobutyl alcohol + NADP+ | cytosol | 1.1.1, 1.1.1.1, 1.1.1.21 | CSG2 [YBR036C] or ADH6 [YMR318C] | -
3 Methyl 2 oxopentanoate decarboxylase | (S)-3-Methyl-2-oxopentanoate + H+ -> 2-methylbutyraldehyde + CO2 | cytosol | 4.1.1.72 | PDC1 [YLR044C] or THI3 [YDL080C] or PDC5 [YLR134W] or PDC6 [YGR087C] or ARO10 [YDR380W] | -
Aldehyde dehydrogenase  2 methylbutanol  NAD | 2-methylbutyraldehyde + H+ + NADH -> 2-methyl-1-butanol + NAD+ | cytosol | 1.1.1.1, 1.1.1.2 | ADH5 [YBR145W] or ADH2 [YMR303C] or SFA1 [YDL168W] or ADH4 [YGL256W] or ADH1 [YOL086C] | -
Alcohol Acetyltransferase  2 methylbutanol | 2-methyl-1-butanol + Acetyl-CoA -> 2-methylbutyl acetate + CoA | cytosol | - | ATF1 [YOR377W] or ATF2 [YGR177C] | -
Aldehyde dehydrogenase  2 methylbutanol  NADP | 2-methylbutyraldehyde + H+ + NADPH -> 2-methyl-1-butanol + NADP+ | cytosol | 1.1.1.2, 1.1.1.21 | YPR1 [YDR368W] or ADH6 [YMR318C] or CSG2 [YBR036C] | -
4 Methyl 2 oxopentanoate decarboxylase | 4-Methyl-2-oxopentanoate + H+ -> 3-Methylbutanal + CO2 | cytosol | 4.1.1.1 | THI3 [YDL080C] or ARO10 [YDR380W] | -
Aldehyde dehydrogenase  isoamyl alcohol  NAD | 3-Methylbutanal + H+ + NADH -> Isoamyl alcohol + NAD+ | cytosol | 1.1.1.1, 1.1.1.265 | SFA1 [YDL168W] or ADH4 [YGL256W] or ADH2 [YMR303C] or ADH1 [YOL086C] or ADH5 [YBR145W] | -
Alcohol Acetyltransferase  isoamyl alcohol | Acetyl-CoA + Isoamyl alcohol -> CoA + isoamyl acetate | cytosol | 2.3.1.84 | ATF1 [YOR377W] or ATF2 [YGR177C] | -
Isoamyl acetate hydrolyzing esterase | H2O + isoamyl acetate -> Acetate + H+ + Isoamyl alcohol | cytosol | 3.1 | IAH1 [YOR126C] | -
Aldehyde dehydrogenase  isoamyl alcohol  NADP | 3-Methylbutanal + H+ + NADPH -> Isoamyl alcohol + NADP+ | cytosol | 1.1.1.265 | ADH6 [YMR318C] or CSG2 [YBR036C] | -
Aldehyde dehydrogenase  2 methylbutanol  NAD   mitochondrial | 2-methylbutyraldehyde + H+ + NADH -> 2-methyl-1-butanol + NAD+ | mitochondrion | 1.1.1.1, 1.1.1.2 | ADH3 [YMR083W] | -
Aldehyde dehydrogenase  isobutyl alcohol  NAD   mitochondrial | 2-methylpropanal + H+ + NADH -> isobutyl alcohol + NAD+ | mitochondrion | 1.1.1.1 | ADH3 [YMR083W] | -
Aldehyde dehydrogenase  isoamyl alcohol  NAD   mitochondrial | 3-Methylbutanal + H+ + NADH -> Isoamyl alcohol + NAD+ | mitochondrion | 1.1.1.1, 1.1.1.265 | ADH3 [YMR083W] | -
Aldehyde dehydrogenase  2 phenylethanol  NAD   mitochondrial | H+ + NADH + Phenylacetaldehyde -> 2-phenylethanol + NAD+ | mitochondrion | 1.1.1.1, 1.1.1.90 | ADH3 [YMR083W] | -
Aldehyde dehydrogenase  tryptophol  NAD | H+ + Indole-3-acetaldehyde + NADH -> Indole-3-ethanol + NAD+ | cytosol | 1.1.1.190 | ADH4 [YGL256W] or SFA1 [YDL168W] or ADH2 [YMR303C] or ADH5 [YBR145W] or ADH1 [YOL086C] | -
Aldehyde dehydrogenase  tryptophol  NAD   mitochondrial | H+ + Indole-3-acetaldehyde + NADH -> Indole-3-ethanol + NAD+ | mitochondrion | 1.1.1.190 | ADH3 [YMR083W] | -
Phenylpyruvate decarboxylase | H+ + Phenylpyruvate -> CO2 + Phenylacetaldehyde | cytosol | 4.1.1.-, 4.1.1.43 | PDC1 [YLR044C] or PDC5 [YLR134W] or PDC6 [YGR087C] or ARO10 [YDR380W] | -
Aldehyde dehydrogenase  2 phenylethanol  NAD | H+ + NADH + Phenylacetaldehyde -> 2-phenylethanol + NAD+ | cytosol | 1.1.1.1, 1.1.1.90 | ADH4 [YGL256W] or ADH2 [YMR303C] or SFA1 [YDL168W] or ADH1 [YOL086C] or ADH5 [YBR145W] | -
Alcohol Acetyltransferase  Phenylethanol alcohol | 2-phenylethanol + Acetyl-CoA -> CoA + Phenethyl acetate | cytosol | 2.3.1.224 | ATF1 [YOR377W] or ATF2 [YGR177C] | -
Aldehyde dehydrogenase  2 phenylethanol  NADP | H+ + NADPH + Phenylacetaldehyde -> 2-phenylethanol + NADP+ | cytosol | 1.1.1, 1.1.1.21 | ADH6 [YMR318C] or CSG2 [YBR036C] | -
Ethyl acetate hydrolyzing esterase | Acetic ester + H2O -> Acetate + Ethanol + H+ | cytosol | - | IAH1 [YOR126C] | -
Alcohol Acetyltransferase  ethanol | Acetyl-CoA + Ethanol -> Acetic ester + CoA | cytosol | - | ATF1 [YOR377W] or ATF2 [YGR177C] | -

Genes: TMT1, PDC5, PDC1, PDC6, THI3, ARO10, IAH1, ADH5, ADH2, SFA1, ADH4, ADH1, ADH3, YPR1, ADH6, CSG2, ATF1, ATF2

Subsystem: Complex Alcohol Metabolism